iZM4_478 (danlab-uw/zmRBA): Tyrosine, Tryptophan, and Phenylalanine Metabolism
Organism: Zymomonas mobilis subsp. mobilis ZM4 = ATCC 31821
19 reactions and 21 genes.

reaction | equation | compartment | EC | gene rule | PMID
DDPA: 3-deoxy-D-arabino-heptulosonate 7-phosphate synthetase | D-Erythrose 4-phosphate + H2O + Phosphoenolpyruvate → 2-Dehydro-3-deoxy-D-arabino-heptonate 7-phosphate + Phosphate | cytoplasm | 2.5.1.54 | ZMO0187 | -
DHQS: 3-dehydroquinate synthase | 2-Dehydro-3-deoxy-D-arabino-heptonate 7-phosphate → 3-Dehydroquinate + Phosphate | cytoplasm | 4.2.3.4 | ZMO0593 | -
DHQTi: 3-dehydroquinate dehydratase, irreversible | 3-Dehydroquinate → 3-Dehydroshikimate + H2O | cytoplasm | 4.2.1.10 | ZMO0737 | -
SHK3Dr: shikimate dehydrogenase | 3-Dehydroshikimate + H+ + NADPH ⇌ NADP+ + Shikimate | cytoplasm | 1.1.1.25 | ZMO0041 | -
SHKK: shikimate kinase | ATP + Shikimate → ADP + H+ + Shikimate 5-phosphate | cytoplasm | 2.7.1.71 | ZMO0594 | -
PSCVT: 3-phosphoshikimate 1-carboxyvinyltransferase | Phosphoenolpyruvate + Shikimate 5-phosphate ⇌ 5-O-(1-Carboxyvinyl)-3-phosphoshikimate + Phosphate | cytoplasm | 2.5.1.19 | ZMO1796 | -
CHORS: chorismate synthase | 5-O-(1-Carboxyvinyl)-3-phosphoshikimate → chorismate + Phosphate | cytoplasm | 4.2.3.5 | ZMO1693 | -
ANS: anthranilate synthase | chorismate + L-Glutamine → Anthranilate + L-Glutamate + H+ + Pyruvate | cytoplasm | 4.1.3.27 | ZMO0201 and ZMO0468 | -
ANPRT: anthranilate phosphoribosyltransferase | Anthranilate + 5-Phospho-alpha-D-ribose 1-diphosphate → Diphosphate + N-(5-Phospho-D-ribosyl)anthranilate | cytoplasm | 2.4.2.18 | ZMO0200 | -
PRAIi: phosphoribosylanthranilate isomerase (irreversible) | N-(5-Phospho-D-ribosyl)anthranilate → 1-(2-Carboxyphenylamino)-1-deoxy-D-ribulose 5-phosphate | cytoplasm | 5.3.1.24 | ZMO0586 | -
IGPS: indole-3-glycerol-phosphate synthase | 1-(2-Carboxyphenylamino)-1-deoxy-D-ribulose 5-phosphate + H+ → C'-(3-Indolyl)-glycerol 3-phosphate + CO2 + H2O | cytoplasm | 4.1.1.48 | ZMO0545 | -
TRPS1: tryptophan synthase (indoleglycerol phosphate) | C'-(3-Indolyl)-glycerol 3-phosphate + L-Serine → Glyceraldehyde 3-phosphate + H2O + L-Tryptophan | cytoplasm | 4.2.1.20 | ZMO0584 and ZMO0585 | -
TRPS3: tryptophan synthase (indoleglycerol phosphate) | C'-(3-Indolyl)-glycerol 3-phosphate → Glyceraldehyde 3-phosphate + Indole | cytoplasm | 4.2.1.20 | ZMO0584 and ZMO0585 | -
TRPS2: tryptophan synthase (indole) | Indole + L-Serine → H2O + L-Tryptophan | cytoplasm | 4.2.1.20 | ZMO0584 and ZMO0585 | -
PHETA1: phenylalanine transaminase | 2-Oxoglutarate + L-Phenylalanine ⇌ L-Glutamate + Phenylpyruvate | cytoplasm | 2.6.1.58 | ZMO0913 | -
TYRTA: tyrosine transaminase | 2-Oxoglutarate + L-Tyrosine ⇌ 3-(4-Hydroxyphenyl)pyruvate + L-Glutamate | cytoplasm | 2.6.1.5 | ZMO0937 or ZMO0342 or ZMO0421 | -
CHORM: chorismate mutase | chorismate → Prephenate | cytoplasm | 5.4.99.5 | ZMO0563 | -
PPND: prephenate dehydrogenase | NAD+ + Prephenate → 3-(4-Hydroxyphenyl)pyruvate + CO2 + NADH | cytoplasm | 1.3.1.12 | ZMO0420 | -
PPNDH: prephenate dehydratase | H+ + Prephenate → CO2 + H2O + Phenylpyruvate | cytoplasm | 4.2.1.51 | ZMO1678 | -

Genes: ZMO0200, ZMO0201, ZMO0468, ZMO0563, ZMO1693, ZMO0187, ZMO0593, ZMO0737, ZMO0545, ZMO0913, ZMO0420, ZMO1678, ZMO0586, ZMO1796, ZMO0041, ZMO0594, ZMO0584, ZMO0585, ZMO0937, ZMO0342, ZMO0421